(5Z)-dodecenoate biosynthesis II in Phenylobacterium zucineum
Subsystem of Phenylobacterium-zucineum (paromita98/RECONSTRUCTION-OF-GENOME-SCALE-METABOLIC-MODEL), a genome-scale metabolic model of Phenylobacterium zucineum. It holds 62 reactions and 18 genes.

1. Dodecanoyl-[acyl-carrier protein]:malonyl-CoA C-acyltransferase(decarboxylating, oxoacyl- and enoyl-reducing), EC 2.3.1.86
   H+ + NADH + (2E)-Dodecenoyl-[acp] -> NAD + Dodecanoyl-ACP  (cytosol)
   Genes: NC_011144_1_1326487_1327887 or NC_011144_1_1526138_1527742 or NC_011144_1_2136896_2138434 or NC_011144_1_2306868_2308439 or NC_011144_1_23624_22857 or NC_011144_1_2389174_2390700 or NC_011144_1_2878991_2877495 or NC_011144_1_2881995_2880433 or NC_011144_1_3138353_3136779 or NC_011144_1_3489479_3490900 or NC_011144_1_3738703_3737072 or NC_011144_1_726438_727973
   KEGG R04724; MetaNetX MNXR109080

2. dodecanoyl-[acyl-carrier-protein]:malonyl-[acyl-carrier-protein] C-acyltransferase (decarboxylating), EC 2.3.1.179, 2.3.1.41
   H+ + Dodecanoyl-ACP + Malonyl-acyl-carrierprotein- -> CO2 + 3-oxotetradecanoyl-acp + ACP  (cytosol)
   Genes: NC_011144_1_1326487_1327887 or NC_011144_1_1526138_1527742 or NC_011144_1_1760695_1761966 or NC_011144_1_1866326_1865367 or NC_011144_1_2136896_2138434 or NC_011144_1_2306868_2308439 or NC_011144_1_2389174_2390700 or NC_011144_1_25168_23960 or NC_011144_1_2878991_2877495 or NC_011144_1_2881995_2880433 or NC_011144_1_3138353_3136779 or NC_011144_1_3489479_3490900 or NC_011144_1_3738703_3737072 or NC_011144_1_726438_727973
   KEGG R04726; MetaNetX MNXR109082

3. (3R)-3-Hydroxytetradecanoyl-[acyl-carrier-protein]:NADP+ oxidoreductase, EC 2.3.1.86
   NADP + HMA <-> H+ + NADPH + 3-oxotetradecanoyl-acp  (cytosol)
   Genes: NC_011144_1_1326487_1327887 or NC_011144_1_1526138_1527742 or NC_011144_1_1759508_1760245 or NC_011144_1_2136896_2138434 or NC_011144_1_2306868_2308439 or NC_011144_1_2389174_2390700 or NC_011144_1_2878991_2877495 or NC_011144_1_2881995_2880433 or NC_011144_1_3138353_3136779 or NC_011144_1_3489479_3490900 or NC_011144_1_3738703_3737072 or NC_011144_1_726438_727973
   KEGG R04566; MetaNetX MNXR94944

4. (3R)-3-Hydroxybutanoyl-[acyl-carrier-protein] hydro-lyase, EC 4.2.1.59, 4.2.1.58, 4.2.1.60, 4.2.1.61
   (R)-3-Hydroxybutanoyl-[acyl-carrier protein] -> H2O + But-2-enoyl-[acyl-carrier protein]  (cytosol)
   Genes: NC_011144_1_25713_25213
   KEGG R04428; MetaNetX MNXR94886

5. Butyryl-[acyl-carrier protein]:malonyl-CoA C-acyltransferase(decarboxylating, oxoacyl- and enoyl-reducing), EC 2.3.1.86
   H+ + NADH + But-2-enoyl-[acyl-carrier protein] -> NAD + Butyryl-ACP  (cytosol)
   Genes: NC_011144_1_1326487_1327887 or NC_011144_1_1526138_1527742 or NC_011144_1_2136896_2138434 or NC_011144_1_2306868_2308439 or NC_011144_1_23624_22857 or NC_011144_1_2389174_2390700 or NC_011144_1_2878991_2877495 or NC_011144_1_2881995_2880433 or NC_011144_1_3138353_3136779 or NC_011144_1_3489479_3490900 or NC_011144_1_3738703_3737072 or NC_011144_1_726438_727973
   KEGG R04429; MetaNetX MNXR108883

6. butyryl-[acyl-carrier protein]:malonyl-[acyl-carrier-protein] C-acyltransferase (decarboxylating), EC 2.3.1.179, 2.3.1.41
   H+ + Butyryl-ACP + Malonyl-acyl-carrierprotein- -> CO2 + 3-Oxohexanoyl-[acp] + ACP  (cytosol)
   Genes: NC_011144_1_1326487_1327887 or NC_011144_1_1526138_1527742 or NC_011144_1_1760695_1761966 or NC_011144_1_1866326_1865367 or NC_011144_1_2136896_2138434 or NC_011144_1_2306868_2308439 or NC_011144_1_2389174_2390700 or NC_011144_1_25168_23960 or NC_011144_1_2878991_2877495 or NC_011144_1_2881995_2880433 or NC_011144_1_3138353_3136779 or NC_011144_1_3489479_3490900 or NC_011144_1_3738703_3737072 or NC_011144_1_726438_727973
   KEGG R04952; MetaNetX MNXR109245

7. (3R)-3-Hydroxyhexanoyl-[acyl-carrier-protein]:NADP+ oxidoreductase, EC 2.3.1.86
   NADP + D-3-Hydroxyhexanoyl-[acp] <-> H+ + NADPH + 3-Oxohexanoyl-[acp]  (cytosol)
   Genes: NC_011144_1_1326487_1327887 or NC_011144_1_1526138_1527742 or NC_011144_1_1759508_1760245 or NC_011144_1_2136896_2138434 or NC_011144_1_2306868_2308439 or NC_011144_1_2389174_2390700 or NC_011144_1_2878991_2877495 or NC_011144_1_2881995_2880433 or NC_011144_1_3138353_3136779 or NC_011144_1_3489479_3490900 or NC_011144_1_3738703_3737072 or NC_011144_1_726438_727973
   KEGG R04953; MetaNetX MNXR94952

8. 3-hydroxyacyl-[acyl-carrier-protein] dehydratase (n-C4:0), EC 4.2.1.59, 4.2.1.58, 4.2.1.60, 4.2.1.61
   (R)-3-Hydroxyacyl-[acyl-carrier protein] <-> H2O + But-2-enoyl-[acyl-carrier protein]  (cytosol)
   Genes: NC_011144_1_25713_25213

9. (3R)-3-Hydroxybutanoyl-[acyl-carrier-protein] hydro-lyase, EC 2.3.1.86
   D-3-Hydroxyhexanoyl-[acp] <-> H2O + (2E)-Hexenoyl-[acp]  (cytosol)
   Genes: NC_011144_1_1326487_1327887 or NC_011144_1_1526138_1527742 or NC_011144_1_2136896_2138434 or NC_011144_1_2306868_2308439 or NC_011144_1_2389174_2390700 or NC_011144_1_25713_25213 or NC_011144_1_2878991_2877495 or NC_011144_1_2881995_2880433 or NC_011144_1_3138353_3136779 or NC_011144_1_3489479_3490900 or NC_011144_1_3738703_3737072 or NC_011144_1_726438_727973
   KEGG R04954; MetaNetX MNXR94887

10. Hexanoyl-[acyl-carrier protein]:malonyl-CoA C-acyltransferase(decarboxylating, oxoacyl- and enoyl-reducing), EC 2.3.1.86
   H+ + NADH + (2E)-Hexenoyl-[acp] -> NAD + Hexanoyl-ACP  (cytosol)
   Genes: NC_011144_1_1326487_1327887 or NC_011144_1_1526138_1527742 or NC_011144_1_2136896_2138434 or NC_011144_1_2306868_2308439 or NC_011144_1_23624_22857 or NC_011144_1_2389174_2390700 or NC_011144_1_2878991_2877495 or NC_011144_1_2881995_2880433 or NC_011144_1_3138353_3136779 or NC_011144_1_3489479_3490900 or NC_011144_1_3738703_3737072 or NC_011144_1_726438_727973
   KEGG R04955; MetaNetX MNXR109246

11. hexanoyl-[acyl-carrier protein]:malonyl-[acyl-carrier-protein] C-acyltransferase (decarboxylating), EC 2.3.1.179, 2.3.1.41
   H+ + Hexanoyl-ACP + Malonyl-acyl-carrierprotein- -> CO2 + 3-oxooctanoyl-acp + ACP  (cytosol)
   Genes: NC_011144_1_1326487_1327887 or NC_011144_1_1526138_1527742 or NC_011144_1_1760695_1761966 or NC_011144_1_1866326_1865367 or NC_011144_1_2136896_2138434 or NC_011144_1_2306868_2308439 or NC_011144_1_2389174_2390700 or NC_011144_1_25168_23960 or NC_011144_1_2878991_2877495 or NC_011144_1_2881995_2880433 or NC_011144_1_3138353_3136779 or NC_011144_1_3489479_3490900 or NC_011144_1_3738703_3737072 or NC_011144_1_726438_727973
   KEGG R04957; MetaNetX MNXR109248

12. (3R)-3-Hydroxyoctanoyl-[acyl-carrier-protein]:NADP+ oxidoreductase, EC 2.3.1.86
   NADP + (R)-3-Hydroxyoctanoyl-[acyl-carrier protein] <-> H+ + NADPH + 3-oxooctanoyl-acp  (cytosol)
   Genes: NC_011144_1_1326487_1327887 or NC_011144_1_1526138_1527742 or NC_011144_1_1759508_1760245 or NC_011144_1_2136896_2138434 or NC_011144_1_2306868_2308439 or NC_011144_1_2389174_2390700 or NC_011144_1_2878991_2877495 or NC_011144_1_2881995_2880433 or NC_011144_1_3138353_3136779 or NC_011144_1_3489479_3490900 or NC_011144_1_3738703_3737072 or NC_011144_1_726438_727973
   KEGG R04536; MetaNetX MNXR94953

13. (3R)-3-Hydroxypalmitoyl-[acyl-carrier-protein] hydro-lyase, EC 2.3.1.86
   R-3-hydroxypalmitoyl-acyl-carrierprotein- <-> H2O + (2E)-Hexadecenoyl-[acp]  (cytosol)
   Genes: NC_011144_1_1326487_1327887 or NC_011144_1_1526138_1527742 or NC_011144_1_2136896_2138434 or NC_011144_1_2306868_2308439 or NC_011144_1_2389174_2390700 or NC_011144_1_25713_25213 or NC_011144_1_2878991_2877495 or NC_011144_1_2881995_2880433 or NC_011144_1_3138353_3136779 or NC_011144_1_3489479_3490900 or NC_011144_1_3738703_3737072 or NC_011144_1_726438_727973
   KEGG R04544; MetaNetX MNXR94881

14. Hexadecanoyl-[acyl-carrier protein]:malonyl-CoA C-acyltransferase(decarboxylating, oxoacyl- and enoyl-reducing), EC 2.3.1.86
   H+ + NADH + (2E)-Hexadecenoyl-[acp] -> NAD + hexadecanoyl-acp  (cytosol)
   Genes: NC_011144_1_1326487_1327887 or NC_011144_1_1526138_1527742 or NC_011144_1_2136896_2138434 or NC_011144_1_2306868_2308439 or NC_011144_1_23624_22857 or NC_011144_1_2389174_2390700 or NC_011144_1_2878991_2877495 or NC_011144_1_2881995_2880433 or NC_011144_1_3138353_3136779 or NC_011144_1_3489479_3490900 or NC_011144_1_3738703_3737072 or NC_011144_1_726438_727973
   KEGG R04969; MetaNetX MNXR109258

15. trans hexadecenoyl-[acp] reductase, EC 1.3.1.9
   H+ + NADH + (2E)-Hexadecenoyl-[acp] -> NAD + Palmitoyl-ACP  (cytosol)
   Genes: NC_011144_1_23624_22857

16. 3-oxoacyl-[acyl-carrier-protein] synthase (n-C18:0), EC 2.3.1.179, 2.3.1.41
   H+ + Malonyl-acyl-carrierprotein- + Palmitoyl-ACP -> CO2 + ACP + 3-Oxooctadecanoyl-[acyl-carrier protein]  (cytosol)
   Genes: NC_011144_1_1760695_1761966 or NC_011144_1_25168_23960

17. 3-oxoacyl-[acyl-carrier-protein] reductase (n-C18:0), EC 1.1.1.100
   H+ + NADPH + 3-Oxooctadecanoyl-[acyl-carrier protein] <-> NADP + R-3-Hydroxyoctadecanoyl-acyl-carrierprotein-  (cytosol)
   Genes: NC_011144_1_1759508_1760245

18. 3-hydroxyacyl-[acyl-carrier-protein] dehydratase (n-C18:0), EC 4.2.1.59, 4.2.1.58, 4.2.1.60, 4.2.1.61
   R-3-Hydroxyoctadecanoyl-acyl-carrierprotein- -> H2O + trans-octadec-2-enoyl-[acyl-carrier protein]  (cytosol)
   Genes: NC_011144_1_25713_25213
   KEGG R07764; MetaNetX MNXR94883

19. (3R)-3-Hydroxybutanoyl-[acyl-carrier-protein] hydro-lyase, EC 2.3.1.86
   (R)-3-Hydroxyoctanoyl-[acyl-carrier protein] -> H2O + (2E)-Octenoyl-[acp]  (cytosol)
   Genes: NC_011144_1_1326487_1327887 or NC_011144_1_1526138_1527742 or NC_011144_1_2136896_2138434 or NC_011144_1_2306868_2308439 or NC_011144_1_2389174_2390700 or NC_011144_1_25713_25213 or NC_011144_1_2878991_2877495 or NC_011144_1_2881995_2880433 or NC_011144_1_3138353_3136779 or NC_011144_1_3489479_3490900 or NC_011144_1_3738703_3737072 or NC_011144_1_726438_727973
   KEGG R04537; MetaNetX MNXR94888

20. Octanoyl-[acyl-carrier protein]:malonyl-CoA C-acyltransferase(decarboxylating, oxoacyl- and enoyl-reducing), EC 2.3.1.86
   H+ + NADH + (2E)-Octenoyl-[acp] -> NAD + Octanoyl-ACP  (cytosol)
   Genes: NC_011144_1_1326487_1327887 or NC_011144_1_1526138_1527742 or NC_011144_1_2136896_2138434 or NC_011144_1_2306868_2308439 or NC_011144_1_23624_22857 or NC_011144_1_2389174_2390700 or NC_011144_1_2878991_2877495 or NC_011144_1_2881995_2880433 or NC_011144_1_3138353_3136779 or NC_011144_1_3489479_3490900 or NC_011144_1_3738703_3737072 or NC_011144_1_726438_727973
   KEGG R04958; MetaNetX MNXR109249

21. Octanoyl-[acyl-carrier protein]:malonyl-[acyl-carrier-protein] C-acyltransferase (decarboxylating), EC 2.3.1.179, 2.3.1.41
   H+ + Octanoyl-ACP + Malonyl-acyl-carrierprotein- -> CO2 + 3-oxodecanoyl-acp + ACP  (cytosol)
   Genes: NC_011144_1_1326487_1327887 or NC_011144_1_1526138_1527742 or NC_011144_1_1760695_1761966 or NC_011144_1_1866326_1865367 or NC_011144_1_2136896_2138434 or NC_011144_1_2306868_2308439 or NC_011144_1_2389174_2390700 or NC_011144_1_25168_23960 or NC_011144_1_2878991_2877495 or NC_011144_1_2881995_2880433 or NC_011144_1_3138353_3136779 or NC_011144_1_3489479_3490900 or NC_011144_1_3738703_3737072 or NC_011144_1_726438_727973
   KEGG R04960; MetaNetX MNXR109251

22. (3R)-3-Hydroxydecanoyl-[acyl-carrier-protein]:NADP+ oxidoreductase, EC 2.3.1.86
   H+ + NADPH + 3-oxodecanoyl-acp -> NADP + (R)-3-Hydroxydecanoyl-[acyl-carrier protein]  (cytosol)
   Genes: NC_011144_1_1326487_1327887 or NC_011144_1_1526138_1527742 or NC_011144_1_1759508_1760245 or NC_011144_1_2136896_2138434 or NC_011144_1_2306868_2308439 or NC_011144_1_2389174_2390700 or NC_011144_1_2878991_2877495 or NC_011144_1_2881995_2880433 or NC_011144_1_3138353_3136779 or NC_011144_1_3489479_3490900 or NC_011144_1_3738703_3737072 or NC_011144_1_726438_727973
   KEGG R04534; MetaNetX MNXR94941

23. (3R)-3-Hydroxybutanoyl-[acyl-carrier-protein] hydro-lyase, EC 2.3.1.86
   (R)-3-Hydroxydecanoyl-[acyl-carrier protein] <-> H2O + (2E)-Decenoyl-[acp]  (cytosol)
   Genes: NC_011144_1_1326487_1327887 or NC_011144_1_1526138_1527742 or NC_011144_1_2136896_2138434 or NC_011144_1_2306868_2308439 or NC_011144_1_2389174_2390700 or NC_011144_1_25713_25213 or NC_011144_1_2878991_2877495 or NC_011144_1_2881995_2880433 or NC_011144_1_3138353_3136779 or NC_011144_1_3489479_3490900 or NC_011144_1_3738703_3737072 or NC_011144_1_726438_727973
   KEGG R04535; MetaNetX MNXR94876

24. Decanoyl-[acyl-carrier protein]:malonyl-CoA C-acyltransferase(decarboxylating, oxoacyl- and enoyl-reducing), EC 2.3.1.86
   H+ + NADH + (2E)-Decenoyl-[acp] -> NAD + Decanoyl-ACP  (cytosol)
   Genes: NC_011144_1_1326487_1327887 or NC_011144_1_1526138_1527742 or NC_011144_1_2136896_2138434 or NC_011144_1_2306868_2308439 or NC_011144_1_23624_22857 or NC_011144_1_2389174_2390700 or NC_011144_1_2878991_2877495 or NC_011144_1_2881995_2880433 or NC_011144_1_3138353_3136779 or NC_011144_1_3489479_3490900 or NC_011144_1_3738703_3737072 or NC_011144_1_726438_727973
   KEGG R04961; MetaNetX MNXR109252

25. Decanoyl-[acyl-carrier protein]:malonyl-[acyl-carrier-protein] C-acyltransferase (decarboxylating), EC 2.3.1.179, 2.3.1.41
   H+ + Decanoyl-ACP + Malonyl-acyl-carrierprotein- -> CO2 + 3-oxododecanoyl-acp + ACP  (cytosol)
   Genes: NC_011144_1_1326487_1327887 or NC_011144_1_1526138_1527742 or NC_011144_1_1760695_1761966 or NC_011144_1_1866326_1865367 or NC_011144_1_2136896_2138434 or NC_011144_1_2306868_2308439 or NC_011144_1_2389174_2390700 or NC_011144_1_25168_23960 or NC_011144_1_2878991_2877495 or NC_011144_1_2881995_2880433 or NC_011144_1_3138353_3136779 or NC_011144_1_3489479_3490900 or NC_011144_1_3738703_3737072 or NC_011144_1_726438_727973
   KEGG R04963; MetaNetX MNXR109254

26. (3R)-3-Hydroxydodecanoyl-[acyl-carrier-protein]:NADP+ oxidoreductase, EC 2.3.1.86
   NADP + D-3-Hydroxydodecanoyl-[acp] <-> H+ + NADPH + 3-oxododecanoyl-acp  (cytosol)
   Genes: NC_011144_1_1326487_1327887 or NC_011144_1_1526138_1527742 or NC_011144_1_1759508_1760245 or NC_011144_1_2136896_2138434 or NC_011144_1_2306868_2308439 or NC_011144_1_2389174_2390700 or NC_011144_1_2878991_2877495 or NC_011144_1_2881995_2880433 or NC_011144_1_3138353_3136779 or NC_011144_1_3489479_3490900 or NC_011144_1_3738703_3737072 or NC_011144_1_726438_727973
   KEGG R04964; MetaNetX MNXR94942

27. (3R)-3-Hydroxypalmitoyl-[acyl-carrier-protein] hydro-lyase, EC 2.3.1.86
   HMA <-> H2O + (2E)-Tetradecenoyl-[acp]  (cytosol)
   Genes: NC_011144_1_1326487_1327887 or NC_011144_1_1526138_1527742 or NC_011144_1_2136896_2138434 or NC_011144_1_2306868_2308439 or NC_011144_1_2389174_2390700 or NC_011144_1_25713_25213 or NC_011144_1_2878991_2877495 or NC_011144_1_2881995_2880433 or NC_011144_1_3138353_3136779 or NC_011144_1_3489479_3490900 or NC_011144_1_3738703_3737072 or NC_011144_1_726438_727973
   KEGG R04568; MetaNetX MNXR94879

28. Tetradecanoyl-[acyl-carrier protein]:malonyl-CoA C-acyltransferase(decarboxylating, oxoacyl- and enoyl-reducing), EC 2.3.1.86
   H+ + NADH + (2E)-Tetradecenoyl-[acp] -> NAD + Myristoyl-ACP  (cytosol)
   Genes: NC_011144_1_1326487_1327887 or NC_011144_1_1526138_1527742 or NC_011144_1_2136896_2138434 or NC_011144_1_2306868_2308439 or NC_011144_1_23624_22857 or NC_011144_1_2389174_2390700 or NC_011144_1_2878991_2877495 or NC_011144_1_2881995_2880433 or NC_011144_1_3138353_3136779 or NC_011144_1_3489479_3490900 or NC_011144_1_3738703_3737072 or NC_011144_1_726438_727973
   KEGG R04966; MetaNetX MNXR109255

29. Tetradecanoyl-[acyl-carrier protein]:malonyl-[acyl-carrier-protein] C-acyltransferase (decarboxylating), EC 2.3.1.179, 2.3.1.41
   H+ + Myristoyl-ACP + Malonyl-acyl-carrierprotein- -> CO2 + 3-oxohexadecanoyl-acp + ACP  (cytosol)
   Genes: NC_011144_1_1326487_1327887 or NC_011144_1_1526138_1527742 or NC_011144_1_1760695_1761966 or NC_011144_1_1866326_1865367 or NC_011144_1_2136896_2138434 or NC_011144_1_2306868_2308439 or NC_011144_1_2389174_2390700 or NC_011144_1_25168_23960 or NC_011144_1_2878991_2877495 or NC_011144_1_2881995_2880433 or NC_011144_1_3138353_3136779 or NC_011144_1_3489479_3490900 or NC_011144_1_3738703_3737072 or NC_011144_1_726438_727973
   KEGG R04968; MetaNetX MNXR109257

30. (3R)-3-Hydroxypalmitoyl-[acyl-carrier-protein]:NADP+ oxidoreductase, EC 2.3.1.86
   NADP + R-3-hydroxypalmitoyl-acyl-carrierprotein- <-> H+ + NADPH + 3-oxohexadecanoyl-acp  (cytosol)
   Genes: NC_011144_1_1326487_1327887 or NC_011144_1_1526138_1527742 or NC_011144_1_1759508_1760245 or NC_011144_1_2136896_2138434 or NC_011144_1_2306868_2308439 or NC_011144_1_2389174_2390700 or NC_011144_1_2878991_2877495 or NC_011144_1_2881995_2880433 or NC_011144_1_3138353_3136779 or NC_011144_1_3489479_3490900 or NC_011144_1_3738703_3737072 or NC_011144_1_726438_727973
   KEGG R04543; MetaNetX MNXR94946

31. (3R)-3-Hydroxybutanoyl-[acyl-carrier protein]:NADP+ oxidoreductase, EC 2.3.1.86
   NADP + (R)-3-Hydroxybutanoyl-[acyl-carrier protein] <-> H+ + NADPH + Acetoacetyl-ACP  (cytosol)
   Genes: NC_011144_1_1326487_1327887 or NC_011144_1_1526138_1527742 or NC_011144_1_1759508_1760245 or NC_011144_1_2136896_2138434 or NC_011144_1_2306868_2308439 or NC_011144_1_2389174_2390700 or NC_011144_1_2878991_2877495 or NC_011144_1_2881995_2880433 or NC_011144_1_3138353_3136779 or NC_011144_1_3489479_3490900 or NC_011144_1_3738703_3737072 or NC_011144_1_726438_727973
   KEGG R04533; MetaNetX MNXR94951

32. acyl-[acyl-carrier-protein]:NAD+ oxidoreductase, EC 1.3.1.9
   H+ + NADH + trans-2,3-Dehydroacyl-[acyl-carrier protein] -> NAD + Acyl-[acyl-carrier protein]  (cytosol)
   Genes: NC_011144_1_23624_22857
   KEGG R01403; MetaNetX MNXR106970

33. (3R)-3-Hydroxypalmitoyl-[acyl-carrier protein] hydro-lyase, EC 4.2.1.59, 4.2.1.58, 4.2.1.60, 4.2.1.61
   R-3-hydroxypalmitoyl-acyl-carrierprotein- <-> H2O + 2-Hexadecenoyl-[acyl-carrier protein]  (cytosol)
   Genes: NC_011144_1_25713_25213

34. rxn07579, EC 1.3.1.9
   H+ + NADH + (2E)-Octadecenoyl-[acp] -> NAD + Stearoyl-[acyl-carrier protein]  (cytosol)
   Genes: NC_011144_1_23624_22857
   KEGG R07765; MetaNetX MNXR111353

35. 3-oxoacyl-[acyl-carrier-protein] synthase (n-C12:1), EC 2.3.1.179, 2.3.1.41
   H+ + Malonyl-acyl-carrierprotein- + cis-dec-3-enoyl-[acyl-carrier protein] -> CO2 + ACP + 3-oxo-cis-dodec-5-enoyl-[acyl-carrier protein]  (cytosol)
   Genes: NC_011144_1_1760695_1761966 or NC_011144_1_25168_23960

36. 3-oxoacyl-[acyl-carrier-protein] reductase (n-C12:1), EC 1.1.1.100
   H+ + NADPH + 3-oxo-cis-dodec-5-enoyl-[acyl-carrier protein] <-> NADP + (R)-3-hydroxy-cis-dodec-5-enoyl-[acyl-carrier protein]  (cytosol)
   Genes: NC_011144_1_1759508_1760245

37. 3-hydroxyacyl-[acyl-carrier-protein] dehydratase (n-C12:1), EC 4.2.1.59, 4.2.1.58, 4.2.1.60, 4.2.1.61
   (R)-3-hydroxy-cis-dodec-5-enoyl-[acyl-carrier protein] -> H2O + trans-3-cis-5-dodecenoyl-[acyl-carrier protein]  (cytosol)
   Genes: NC_011144_1_25713_25213

38. enoyl-[acyl-carrier-protein] reductase (NADH) (n-C12:1), EC 1.3.1.9
   H+ + NADH + trans-3-cis-5-dodecenoyl-[acyl-carrier protein] <-> NAD + cis-dodec-5-enoyl-[acyl-carrier protein]  (cytosol)
   Genes: NC_011144_1_23624_22857

39. 3-oxoacyl-[acyl-carrier-protein] synthase (n-C14:1), EC 2.3.1.179, 2.3.1.41
   H+ + Malonyl-acyl-carrierprotein- + cis-dodec-5-enoyl-[acyl-carrier protein] -> CO2 + ACP + 3-oxo-cis-myristol-7-eoyl-[acyl-carrier protein]  (cytosol)
   Genes: NC_011144_1_1760695_1761966 or NC_011144_1_25168_23960

40. 3-oxoacyl-[acyl-carrier-protein] reductase (n-C14:1), EC 1.1.1.100
   H+ + NADPH + 3-oxo-cis-myristol-7-eoyl-[acyl-carrier protein] <-> NADP + (R)-3-hydroxy-cis-myristol-7-eoyl-[acyl-carrier protein]  (cytosol)
   Genes: NC_011144_1_1759508_1760245

41. 3-hydroxyacyl-[acyl-carrier-protein] dehydratase (n-C14:1), EC 4.2.1.59, 4.2.1.58, 4.2.1.60, 4.2.1.61
   (R)-3-hydroxy-cis-myristol-7-eoyl-[acyl-carrier protein] -> H2O + trans-3-cis-7-myristoleoyl-[acyl-carrier protein]  (cytosol)
   Genes: NC_011144_1_25713_25213

42. enoyl-[acyl-carrier-protein] reductase (NADH) (n-C14:1), EC 1.3.1.9
   H+ + NADH + trans-3-cis-7-myristoleoyl-[acyl-carrier protein] <-> NAD + Tetradecenoyl-ACP  (cytosol)
   Genes: NC_011144_1_23624_22857

43. 3-oxoacyl-[acyl-carrier-protein] synthase (n-C16:1), EC 2.3.1.179, 2.3.1.41
   H+ + Malonyl-acyl-carrierprotein- + Tetradecenoyl-ACP -> CO2 + ACP + 3-oxo-cis-palm-9-eoyl-[acyl-carrier protein]  (cytosol)
   Genes: NC_011144_1_1760695_1761966 or NC_011144_1_25168_23960

44. 3-oxoacyl-[acyl-carrier-protein] reductase (n-C16:1), EC 1.1.1.100
   H+ + NADPH + 3-oxo-cis-palm-9-eoyl-[acyl-carrier protein] <-> NADP + (R)-3-hydroxy-cis-palm-9-eoyl-[acyl-carrier protein]  (cytosol)
   Genes: NC_011144_1_1759508_1760245

45. 3-hydroxyacyl-[acyl-carrier-protein] dehydratase (n-C16:1), EC 4.2.1.59, 4.2.1.58, 4.2.1.60, 4.2.1.61
   (R)-3-hydroxy-cis-palm-9-eoyl-[acyl-carrier protein] -> H2O + trans-3-cis-9-palmitoleoyl-[acyl-carrier protein]  (cytosol)
   Genes: NC_011144_1_25713_25213

46. enoyl-[acyl-carrier-protein] reductase (NADH) (n-C16:1), EC 1.3.1.9
   H+ + NADH + trans-3-cis-9-palmitoleoyl-[acyl-carrier protein] <-> NAD + Hexadecenoyl-ACP  (cytosol)
   Genes: NC_011144_1_23624_22857

47. 3-oxoacyl-[acyl-carrier-protein] synthase (n-C18:1), EC 2.3.1.179, 2.3.1.41
   H+ + Malonyl-acyl-carrierprotein- + Hexadecenoyl-ACP -> CO2 + ACP + 3-oxo-cis-vacc-11-enoyl-[acyl-carrier protein]  (cytosol)
   Genes: NC_011144_1_1760695_1761966 or NC_011144_1_25168_23960

48. 3-oxoacyl-[acyl-carrier-protein] reductase (n-C18:1), EC 1.1.1.100
   H+ + NADPH + 3-oxo-cis-vacc-11-enoyl-[acyl-carrier protein] <-> NADP + (R)-3-hydroxy-cis-vacc-11-enoyl-[acyl-carrier protein]  (cytosol)
   Genes: NC_011144_1_1759508_1760245

49. 3-hydroxyacyl-[acyl-carrier-protein] dehydratase (n-C18:1), EC 4.2.1.59, 4.2.1.58, 4.2.1.60, 4.2.1.61
   (R)-3-hydroxy-cis-vacc-11-enoyl-[acyl-carrier protein] -> H2O + trans-3-cis-11-vacceoyl-[acyl-carrier protein]  (cytosol)
   Genes: NC_011144_1_25713_25213

50. enoyl-[acyl-carrier-protein] reductase (NADH) (n-C18:1), EC 1.3.1.9
   H+ + NADH + trans-3-cis-11-vacceoyl-[acyl-carrier protein] <-> NAD + Octadecenoyl-ACP  (cytosol)
   Genes: NC_011144_1_23624_22857

51. acyl-CoA oxidase (octadecanoyl-CoA), peroxisomal, EC 1.3.3.6
   H+ + O2 + strcoa -> H2O2 + (2E)-Octadecenoyl-CoA  (cytosol)
   Genes: NC_011144_1_287125_285953

52. acyl-CoA oxidase (hexadecanoyl-CoA), peroxisomal, EC 1.3.3.6
   O2 + Palmitoyl-CoA -> H2O2 + (2E)-Hexadecenoyl-CoA  (cytosol)
   Genes: NC_011144_1_287125_285953

53. acyl-CoA oxidase, EC 1.3.3.6
   O2 + Myristoyl-CoA -> H2O2 + (2E)-Tetradecenoyl-CoA  (cytosol)
   Genes: NC_011144_1_287125_285953

54. acyl-CoA oxidase (dodecanoyl-CoA), peroxisomal, EC 1.3.3.6
   O2 + Lauroyl-CoA -> H2O2 + (2E)-Dodecenoyl-CoA  (cytosol)
   Genes: NC_011144_1_287125_285953

55. acyl-CoA oxidase (decanoyl-CoA), peroxisomal, EC 1.3.3.6
   O2 + Decanoyl-CoA -> H2O2 + (2E)-Decenoyl-CoA  (cytosol)
   Genes: NC_011144_1_287125_285953

56. b-ketoacyl synthetase (Iso-C14:0), EC 2.3.1.179, 2.3.1.41
   12 H+ + 8 NADPH + 4 Malonyl-acyl-carrierprotein- + Iso-C6:0 ACP -> 4 CO2 + 4 H2O + 8 NADP + 4 ACP + Iso-C14:0 ACP  (cytosol)
   Genes: NC_011144_1_1760695_1761966 or NC_011144_1_25168_23960

57. b-ketoacyl synthetase (Iso-C15:0), EC 2.3.1.179, 2.3.1.41
   12 H+ + 8 NADPH + 4 Malonyl-acyl-carrierprotein- + Iso-C7:0 ACP -> 4 CO2 + 4 H2O + 8 NADP + 4 ACP + iso-C15:0 ACP  (cytosol)
   Genes: NC_011144_1_1760695_1761966 or NC_011144_1_25168_23960

58. b-ketoacyl synthetase (C15:0), EC 2.3.1.179, 2.3.1.41
   15 H+ + 10 NADPH + 5 Malonyl-acyl-carrierprotein- + Fatty Acid (n-C5:0 ACP) -> 5 CO2 + 5 H2O + 10 NADP + 5 ACP + pentadecanoyl-ACP (n-C15:0ACP)  (cytosol)
   Genes: NC_011144_1_1760695_1761966 or NC_011144_1_25168_23960

59. b-ketoacyl synthetase (Iso-C16:0), EC 2.3.1.179, 2.3.1.41
   15 H+ + 10 NADPH + 5 Malonyl-acyl-carrierprotein- + Iso-C6:0 ACP -> 5 CO2 + 5 H2O + 10 NADP + 5 ACP + Iso-C16:0 ACP  (cytosol)
   Genes: NC_011144_1_1760695_1761966 or NC_011144_1_25168_23960

60. b-ketoacyl synthetase (C17:0), EC 2.3.1.179, 2.3.1.41
   18 H+ + 12 NADPH + 6 Malonyl-acyl-carrierprotein- + Fatty Acid (n-C5:0 ACP) -> 6 CO2 + 6 H2O + 12 NADP + 6 ACP + heptadecanoyl-ACP (n-C17:0ACP)  (cytosol)
   Genes: NC_011144_1_1760695_1761966 or NC_011144_1_25168_23960

61. MALONYL-ACPDECARBOX-RXN, EC 2.3.1.179, 2.3.1.41
   H+ + Malonyl-acyl-carrierprotein- -> CO2 + Acetyl-ACP  (cytosol)
   Genes: NC_011144_1_1760695_1761966 or NC_011144_1_25168_23960

62. Acyl-[acyl-carrier-protein]:malonyl-[acyl-carrier-protein] C-acyltransferase (decarboxylating), EC 2.3.1.179, 2.3.1.41
   H+ + Malonyl-acyl-carrierprotein- + Acetyl-ACP -> CO2 + Acetoacetyl-ACP + ACP  (cytosol)
   Genes: NC_011144_1_1326487_1327887 or NC_011144_1_1526138_1527742 or NC_011144_1_1760695_1761966 or NC_011144_1_1866326_1865367 or NC_011144_1_2136896_2138434 or NC_011144_1_2306868_2308439 or NC_011144_1_2389174_2390700 or NC_011144_1_25168_23960 or NC_011144_1_2878991_2877495 or NC_011144_1_2881995_2880433 or NC_011144_1_3138353_3136779 or NC_011144_1_3489479_3490900 or NC_011144_1_3738703_3737072 or NC_011144_1_726438_727973
   KEGG R04355; MetaNetX MNXR100912

Genes: NC_011144_1_1326487_1327887, NC_011144_1_1526138_1527742, NC_011144_1_2136896_2138434, NC_011144_1_2306868_2308439, NC_011144_1_23624_22857, NC_011144_1_2389174_2390700, NC_011144_1_2878991_2877495, NC_011144_1_2881995_2880433, NC_011144_1_3138353_3136779, NC_011144_1_3489479_3490900, NC_011144_1_3738703_3737072, NC_011144_1_726438_727973, NC_011144_1_25713_25213, NC_011144_1_1759508_1760245, NC_011144_1_1760695_1761966, NC_011144_1_1866326_1865367, NC_011144_1_25168_23960, NC_011144_1_287125_285953